# Cardiolipin Biosynthesis CL(i-13:0/i-20:0/18:2(9Z,11Z)/a-13:0)[rac] (PW556459)

Organism: Mus musculus
Category: Metabolic
Propagated by homology from PW501298

## Description
Cardiolipin (CL) is an important component of the inner mitochondrial membrane where it constitutes about 20% of the total lipid composition. It is essential for the optimal function of numerous enzymes that are involved in mitochondrial energy metabolism (Wikipedia). Cardiolipin biosynthesis occurs mainly in the mitochondria, but there also exists an alternative synthesis route for CDP-diacylglycerol that takes place in the endoplasmic reticulum. This second route may supplement this pathway. All membrane-localized enzymes are coloured dark green in the image. First, dihydroxyacetone phosphate (or glycerone phosphate) from glycolysis is used by the cytosolic enzyme glycerol-3-phosphate dehydrogenase [NAD(+)] to synthesize sn-glycerol 3-phosphate. Second, the mitochondrial outer membrane enzyme glycerol-3-phosphate acyltransferase esterifies an acyl-group to the sn-1 position of sn-glycerol 3-phosphate to form 1-acyl-sn-glycerol 3-phosphate (lysophosphatidic acid or LPA). Third, the enzyme 1-acyl-sn-glycerol-3-phosphate acyltransferase converts LPA into phosphatidic acid (PA or 1,2-diacyl-sn-glycerol 3-phosphate) by esterifying an acyl-group to the sn-2 position of the glycerol backbone. PA is then transferred to the inner mitochondrial membrane to continue cardiolipin synthesis. Fourth, magnesium-dependent phosphatidate cytidylyltransferase catalyzes the conversion of PA into CDP-diacylglycerol. Fifth, CDP-diacylglycerol--glycerol-3-phosphate 3-phosphatidyltransferase synthesizes phosphatidylglycerophosphate (PGP). Sixth, phosphatidylglycerophosphatase and protein-tyrosine phosphatase dephosphorylates PGP to form phosphatidylglycerol (PG). Last, cardiolipin synthase catalyzes the synthesis of cardiolipin by transferring a phosphatidyl group from a second CDP-diacylglycerol to PG. It requires a divalent metal cation cofactor.

## Reactions among these elements
1. Dihydroxyacetone phosphate + NADH => Glycerol 3-phosphate + NAD; catalyst: Glycerol-3-phosphate dehydrogenase [NAD(+)], cytoplasmic (Gpd1)
2. Isotridecanoyl-CoA + Glycerol 3-phosphate => Coenzyme A + LysoPA(i-13:0/0:0); catalyst: Glycerol-3-phosphate acyltransferase
3. LysoPA(i-13:0/0:0) + Isoeicosanoyl-CoA => PA(i-13:0/i-20:0) + Coenzyme A; catalyst: 1-Acyl-sn-glycerol-3-phosphate acyltransferase epsilon
4. Cytidine triphosphate + PA(i-13:0/i-20:0) => Pyrophosphate + CDP-DG(i-13:0/i-20:0); catalyst: Phosphatidate cytidylyltransferase 2
5. CDP-DG(i-13:0/i-20:0) + Glycerol 3-phosphate => PGP(i-13:0/i-20:0) + Cytidine monophosphate; catalyst: CDP-diacylglycerol--glycerol-3-phosphate 3-phosphatidyltransferase, mitochondrial

## Proteins
Glycerol-3-phosphate dehydrogenase [NAD(+)], cytoplasmic (Gpd1, P13707); Glycerol-3-phosphate dehydrogenase [NAD(+)], cytoplasmic (Gpd1, Q5DTS5); 1-Acyl-sn-glycerol-3-phosphate acyltransferase epsilon (Agpat5, Q9D1E8); 1-acyl-sn-glycerol-3-phosphate acyltransferase epsilon (Agpat5, Q8CGN6); Phosphatidate cytidylyltransferase 2 (Cds2, Q99L43); Phosphatidate cytidylyltransferase 2 (Cds2, Q6NSU1); CDP-diacylglycerol--glycerol-3-phosphate 3-phosphatidyltransferase, mitochondrial (Pgs1, Q8BHF7); CDP-diacylglycerol--glycerol-3-phosphate 3-phosphatidyltransferase, mitochondrial (Pgs1, Q8R4R7); Phosphatidylglycerophosphatase and protein-tyrosine phosphatase 1 (Ptpmt1, Q66GT5); Phosphatidylglycerophosphatase and protein-tyrosine phosphatase 1 (Ptpmt1, Q9D622); Glycerol-3-phosphate acyltransferase; Cardiolipin synthase

## Genes in the diagram
Gpam, Crls1

## Metabolites
CDP-DG(18:2(9Z,11Z)/a-13:0); CDP-DG(i-13:0/i-20:0); Coenzyme A; Cytidine monophosphate; Cytidine triphosphate; Dihydroxyacetone phosphate; Glycerol 3-phosphate; Hydrogen Ion; Isoeicosanoyl-CoA; Isotridecanoyl-CoA; LysoPA(i-13:0/0:0); NAD; NADH; PA(i-13:0/i-20:0); PG(16:0/16:0); PGP(i-13:0/i-20:0); Phosphate; Pyrophosphate; Water